Cardiolipin Biosynthesis CL(15:1(11Z)/18:1(9Z)/15:1(9Z)/18:1(9Z)) (PW012091)

Organism: Saccharomyces cerevisiae S288C
Source: YMDB

Proteins:
Probable 1-acyl-sn-glycerol-3-phosphate acyltransferase (SLC1, YDL052C, P33333); Glycerol-3-phosphate O-acyltransferase 1 (GPT1, YBL011W, P32784); Glycerol-3-phosphate O-acyltransferase 2 (GPT2, YKR067W, P36148); Lysophospholipid acyltransferase (ALE1, YOR175C, Q08548); CDP-diacylglycerol--glycerol-3-phosphate 3-phosphatidyltransferase (PGS1, YCL004W, P25578); Phosphatidate cytidylyltransferase (CDS1, YBR029C, P38221); Cardiolipin synthase (CRD1, YDL142C, Q07560); Lipase 5 (TGL5, YOR081C, Q12043); Lipase 4 (TGL4, YKR089C, P36165); Phosphatidylglycerophosphatase GEP4, mitochondrial (GEP4, YHR100C, P38812); Taz1p (N1NWI7); Cld1p (N1P9W4); Mitochondrial distribution and morphology protein 35 (MDM35, YKL053C-A, O60200); Mitochondrial distribution and morphology protein 10 (MDM10, YAL010C, P18409); Maintenance of mitochondrial morphology protein 1 (MMM1, YLL006W, P41800); Mitochondrial distribution and morphology protein 34 (MDM34, YGL219C, P53083); Phosphatidate cytidylyltransferase, mitochondrial (TAM41, YGR046W, P53230); Protein UPS1, mitochondrial (UPS1, YLR193C, Q05776); Lysophosphatidic acid:oleoyl-CoA acyltransferase 1 (LOA1, YPR139C, Q06508); Mitochondrial distribution and morphology protein 12 (MDM12, YOL009C, Q92328)

Metabolites:
Coenzyme A; Glycerol 3-phosphate; Pyrophosphate; LPA(16:0/0:0); Cytidine triphosphate; Palmityl-CoA; Dihydroxyacetone phosphate; Cytidine monophosphate; NADPH; NADP; hexadec-2-enoyl-CoA; palmitoyl-CoA; hydron; water; phosphate; PA(16:0/16:1(9Z)); CL(15:1(11Z)/18:1(9Z)/15:1(9Z)/18:1(9Z)); 1-MLCL(0:0/16:0/16:0/16:0); 2-MLCL(16:0/16:0/16:0/0:0); CDP-DG(15:1(11Z)/18:1(9Z)); CDP-DG(15:1(9Z)/18:1(9Z)); PA(15:1(11Z)/18:1(9Z)); PGP(15:1(11Z)/18:1(9Z)); PG(15:1(11Z)/18:1(9Z)); Glycerone phosphate

Reactions of these enzymes among the pathway's metabolites:
1. PA(15:1(11Z)/18:1(9Z)) + Hydrogen Ion + Cytidine triphosphate => Pyrophosphate + CDP-DG(15:1(11Z)/18:1(9Z)); enzyme: Phosphatidate cytidylyltransferase (CDS1), Phosphatidate cytidylyltransferase, mitochondrial (TAM41)
2. CDP-DG(15:1(11Z)/18:1(9Z)) + Glycerol 3-phosphate => PGP(15:1(11Z)/18:1(9Z)) + Hydrogen Ion + Cytidine monophosphate; enzyme: CDP-diacylglycerol--glycerol-3-phosphate 3-phosphatidyltransferase (PGS1)
3. PGP(15:1(11Z)/18:1(9Z)) + Water => Phosphate + PG(15:1(11Z)/18:1(9Z)); enzyme: Phosphatidylglycerophosphatase GEP4, mitochondrial (GEP4)
4. PG(15:1(11Z)/18:1(9Z)) + CDP-DG(15:1(9Z)/18:1(9Z)) => Cytidine monophosphate + Hydrogen Ion + CL(15:1(11Z)/18:1(9Z)/15:1(9Z)/18:1(9Z)); enzyme: Cardiolipin synthase (CRD1)
5. CL(15:1(11Z)/18:1(9Z)/15:1(9Z)/18:1(9Z)) => 1-MLCL(0:0/16:0/16:0/16:0); enzyme: Cld1p (N1P9W4)
6. 2-MLCL(16:0/16:0/16:0/0:0) => CL(15:1(11Z)/18:1(9Z)/15:1(9Z)/18:1(9Z)); enzyme: Taz1p (N1NWI7)